Vitamin B12 metabolism in Aeromonas hydrophila subsp hydrophila ATCC 7966
Subsystem of AGORA2 Aeromonas hydrophila subsp hydrophila ATCC 7966, a genome-scale metabolic model of Aeromonas hydrophila subsp hydrophila ATCC 7966, version 2.01. It holds 17 reactions and 17 genes.

reaction | equation | compartment | EC | gene rule | PMID
ADCPS2: adenosylcobinamide-phosphate synthase | adenosyl-cobyric acid + D-1-Aminopropan-2-ol O-phosphate + ATP -> Adenosyl cobinamide phosphate + ADP + H+ + phosphate | cytosol | 6.3.1.10 | 380703.7.1720_33.peg | -
ACBIPGT: Adenosyl cobinamide phosphate guanyltransferase | Adenosyl cobinamide phosphate + GTP + H+ -> Adenosine-GDP-cobinamide + Diphosphate | cytosol | 2.7.1.156 | - | -
ADOCBLS: Adenosylcobalamin 5-phosphate synthase | Adenosine-GDP-cobinamide + N1-(alpha-D-ribosyl)-5,6-dimethylbenzimidazole -> Adenosylcobalamin + GMP + H+ | cytosol | 3.1.3.73 | - | -
CBIAT: Cobinamide adenyltransferase | ATP + Cobinamide + H+ <-> Adenosyl cobinamide + triphosphate(5-) | cytosol | 2.5.1.17 | - | -
ADOCBIK: Adenosyl cobinamide kinase | Adenosyl cobinamide + ATP -> Adenosyl cobinamide phosphate + ADP + H+ | cytosol | 2.7.1.156 | g.26547.CDS.1066 | -
ADOCBIK2: Adenosyl cobinamide kinase (GTP) | Adenosyl cobinamide + GTP -> Adenosyl cobinamide phosphate + GDP + H+ | cytosol | 2.7.1.156 | g.26547.CDS.1066 | -
CPPPGO2: Oxygen Independent coproporphyrinogen-III oxidase | 2 S-Adenosyl-L-methionine + Coproporphyrinogen III -> 2 CO2 + 2 5-Deoxyadenosine + 2 L-methionine + Protoporphyrinogen IX | cytosol | 1.3.99.22 | g.26547.CDS.251 | -
PPPGO3: protoporphyrinogen oxidase (anaerobic) | 3 Fumarate + Protoporphyrinogen IX -> Protoporphyrin + 3 Succinate | cytosol | 1.3.3.4 | g.26547.CDS.919 | -
CYRDAS: Cob(II)yrinate a,c-diamide synthase (glutamine-hydrolysing) | 2 ATP + Cobyrinate + 2 L-glutamine + H2O -> 2 ADP + Cob(II)yrinate a,c diamide + 2 L-glutamate + H+ + Diphosphate | cytosol | 6.3.1.- | 380703.7.958_27.peg | -
CYRDAR: cob(II)yrinic acid a,c-diamide reductase | 2 Cob(II)yrinate a,c diamide + NADH -> 2 Cob(I)yrinate a,c diamide + H+ + NAD+ | cytosol | 1.16.8.1 | 380703.5.peg.1751 | -
CYRDAAT: cob(I)yrinic acid a,c-diamide adenosyltransferase | ATP + Cob(I)yrinate a,c diamide + H+ -> Adenosyl cobyrinate diamide + triphosphate(5-) | cytosol | 2.5.1.17 | 380703.7.1835_31.peg or 380703.7.4142_31.peg | -
R05224: Hydrogenobyrinate  <=> Hydrogenobyrinate a,c diamide | 2 ATP + 2 L-glutamine + H2O + Hydrogenobyrinate -> 2 ADP + 2 L-glutamate + H+ + Hydrogenobyrinate a,c diamide + Diphosphate | cytosol | 6.3.5.9, 6.3.5.11 | 380703.7.958_27.peg | -
RZ5PP: alpha-ribazole 5-phosphate phosphatase | N1-(5-Phospho-alpha-D-ribosyl)-5,6-dimethylbenzimidazole + H2O -> phosphate + N1-(alpha-D-ribosyl)-5,6-dimethylbenzimidazole | cytosol | 3.1.3.- | - | -
UPP3MT3: S adenosyl L methionine uroporphyrinogen III C methyltransferase | S-Adenosyl-L-methionine + Uroporphyrinogen III <-> S-Adenosyl-L-homocysteine + H+ + Precorrin 1 | cytosol | - | g.26547.CDS.3385 or g.26547.CDS.2926 or g.26547.CDS.3954 or g.26547.CDS.3446 | -
P1CM: S adenosyl L methionine precorrin 1 C methyltransferase | S-Adenosyl-L-methionine + Precorrin 1 <-> S-Adenosyl-L-homocysteine + dihydrosirohydrochlorin | cytosol | - | g.26547.CDS.2926 or g.26547.CDS.3954 or g.26547.CDS.3446 or g.26547.CDS.3385 | -
SHCHD2: sirohydrochlorin dehydrogenase (NAD) | dihydrosirohydrochlorin + NAD+ -> H+ + NADH + sirohydrochlorin | cytosol | 1.3.1.76, 2.1.1.107 | 380703.7.2577_1.peg or 380703.7.2577_1.peg or 380703.7.2981_2.peg or 380703.7.3414_2.peg or 380703.7.3555_1_2.peg or 380703.7.3555_1_2.peg or 380703.7.4081_1.peg or 380703.7.4081_1.peg | -
SHCHF: sirohydrochlorin ferrochelatase | Fe2+ + sirohydrochlorin -> 3 H+ + Siroheme | cytosol | 2.1.1.107, 1.3.1.76, 4.99.1.4 | g.26547.CDS.2926 or g.26547.CDS.3446 or g.26547.CDS.3954 | -